Shewanella_sp__A9_bc55__testmultiplegenomes_RAST_fbamodel_SEED_model (TheMEMOLab/SalmonMicrobialGenomeAtlas_SMGA): Nicotinate and nicotinamide metabolism
Organism: Shewanella sp.
13 reactions and 18 genes.
The model file names no subsystems; reactions are grouped by the subsystem or pathway that their identifiers have in BiGG, VMH, KEGG or MetaCyc, so a group may be only a fragment of its pathway.

1. NADPH:NAD+ oxidoreductase (B-specific), EC 1.6.1.1, 1.6.1.2, 1.6.1.3
   NAD + NADPH -> NADH + NADP  (cytosol_0)
   Genes: Shewanella_sp._A9_bc55__testmultiplegenomes.RAST.CDS.1962 or Shewanella_sp._A9_bc55__testmultiplegenomes.RAST.CDS.1961 or Shewanella_sp._A9_bc55__testmultiplegenomes.RAST.CDS.1963

2. ATP:NAD+ 2'-phosphotransferase, EC 2.7.1.23
   ATP + NAD <-> NADP + ADP + H+  (cytosol_0)
   Genes: Shewanella_sp._A9_bc55__testmultiplegenomes.RAST.CDS.1595

3. Nicotinamide ribonucleotide phosphohydrolase, EC 3.1.3.5
   H2O + Nicotinamide ribonucleotide -> Phosphate + N-Ribosylnicotinamide  (cytosol_0)
   Genes: (Shewanella_sp._A9_bc55__testmultiplegenomes.RAST.CDS.1461 or Shewanella_sp._A9_bc55__testmultiplegenomes.RAST.CDS.1840 or Shewanella_sp._A9_bc55__testmultiplegenomes.RAST.CDS.4474 or Shewanella_sp._A9_bc55__testmultiplegenomes.RAST.CDS.384 or Shewanella_sp._A9_bc55__testmultiplegenomes.RAST.CDS.695) or Shewanella_sp._A9_bc55__testmultiplegenomes.RAST.CDS.4362

4. N-Ribosylnicotinamide:orthophosphate ribosyltransferase, EC 2.4.2.1
   Phosphate + N-Ribosylnicotinamide <-> H+ + Nicotinamide + Ribose 1-phosphate  (cytosol_0)
   Genes: Shewanella_sp._A9_bc55__testmultiplegenomes.RAST.CDS.1655 or Shewanella_sp._A9_bc55__testmultiplegenomes.RAST.CDS.3730

5. Nicotinate D-ribonucleoside:orthophosphate ribosyltransferase, EC 2.4.2.1
   Phosphate + Nicotinate D-ribonucleoside <-> H+ + Niacin + Ribose 1-phosphate  (cytosol_0)
   Genes: Shewanella_sp._A9_bc55__testmultiplegenomes.RAST.CDS.1655 or Shewanella_sp._A9_bc55__testmultiplegenomes.RAST.CDS.3730

6. Nicotinamide-D-ribonucleotide amidohydrolase, EC 3.5.1.42
   H2O + Nicotinamide ribonucleotide <-> NH3 + Nicotinate ribonucleotide  (cytosol_0)
   Genes: Shewanella_sp._A9_bc55__testmultiplegenomes.RAST.CDS.2858

7. Nicotinate D-ribonucleotide phosphohydrolase, EC 3.1.3.5
   H2O + Nicotinate ribonucleotide -> Phosphate + Nicotinate D-ribonucleoside  (cytosol_0)
   Genes: Shewanella_sp._A9_bc55__testmultiplegenomes.RAST.CDS.4362 or (Shewanella_sp._A9_bc55__testmultiplegenomes.RAST.CDS.1461 or Shewanella_sp._A9_bc55__testmultiplegenomes.RAST.CDS.384 or Shewanella_sp._A9_bc55__testmultiplegenomes.RAST.CDS.4474 or Shewanella_sp._A9_bc55__testmultiplegenomes.RAST.CDS.695 or Shewanella_sp._A9_bc55__testmultiplegenomes.RAST.CDS.1840) or Shewanella_sp._A9_bc55__testmultiplegenomes.RAST.CDS.4362

8. ATP:nicotinamide-nucleotide adenylyltransferase, EC 2.7.7.1, 2.7.7.18
   ATP + Nicotinate ribonucleotide <-> PPi + Deamido-NAD  (cytosol_0)
   Genes: Shewanella_sp._A9_bc55__testmultiplegenomes.RAST.CDS.4021

9. deamido NAD plus ammonia ligase AMP forming, EC 6.3.1.5, 6.3.5.1
   ATP + NH3 + Deamido-NAD -> NAD + PPi + AMP + 2 H+  (cytosol_0)
   Genes: Shewanella_sp._A9_bc55__testmultiplegenomes.RAST.CDS.258

10. ATP:nicotinamide-nucleotide adenylyltransferase, EC 2.7.7.1, 2.7.7.18
   ATP + Nicotinamide ribonucleotide -> NAD + PPi  (cytosol_0)
   Genes: Shewanella_sp._A9_bc55__testmultiplegenomes.RAST.CDS.4021

11. L aspartate oxygen oxidoreductase, EC 1.4.3.16
   O2 + L-Aspartate -> H2O2 + H+ + Iminoaspartate  (cytosol_0)
   Genes: Shewanella_sp._A9_bc55__testmultiplegenomes.RAST.CDS.4161

12. glycerone phosphate iminosuccinate alkyltransferase cyclizing, EC 2.5.1.72
   Glycerone-phosphate + Iminoaspartate -> 2 H2O + Phosphate + Quinolinate  (cytosol_0)
   Genes: Shewanella_sp._A9_bc55__testmultiplegenomes.RAST.CDS.543

13. Nicotinate nucleotide pyrophosphate phosphoribosyltransferase carboxylating, EC 2.4.2.19
   H+ + PRPP + Quinolinate -> CO2 + PPi + Nicotinate ribonucleotide  (cytosol_0)
   Genes: Shewanella_sp._A9_bc55__testmultiplegenomes.RAST.CDS.3402